Fatty acid metabolism - Tepidanaerobacter acetatoxydans Re1
KEGG pathway tep01212
Organism: Tepidanaerobacter acetatoxydans Re1 (Prokaryotes > Bacteria > Clostridia > Tepidanaerobacter)
Genes are placed on KEGG's reference pathway by orthology. The organism may not use every step.
Only part of this genome's gene assignments is listed here.
Class: Pathway map

[Fatty acid biosynthesis, elongation (module M00083, complete in this genome)]
1. Acetyl-[acyl-carrier protein] + Malonyl-[acyl-carrier protein] => Acetoacetyl-[acp]. Acetyl-[acyl-carrier protein] + Malonyl-[acyl-carrier protein] <=> Acetoacetyl-[acp] + CO2 + Acyl-carrier protein (R04355, EC 2.3.1.179). Catalysed by 3-oxoacyl-[acyl-carrier-protein] synthase II: TepRe1_1192.
2. Acetoacetyl-[acp] => (3R)-3-Hydroxybutanoyl-[acyl-carrier protein]. (3R)-3-Hydroxybutanoyl-[acyl-carrier protein] + NADP+ <=> Acetoacetyl-[acp] + NADPH + H+ (R04533, EC 1.1.1.100). Catalysed by 3-oxoacyl-[acyl-carrier protein] reductase: TepRe1_1190.
3. (3R)-3-Hydroxybutanoyl-[acyl-carrier protein] => But-2-enoyl-[acyl-carrier protein]. (3R)-3-Hydroxybutanoyl-[acyl-carrier protein] <=> But-2-enoyl-[acyl-carrier protein] + H2O (R04428, EC 4.2.1.59). Catalysed by 3-hydroxyacyl-[acyl-carrier-protein] dehydratase: TepRe1_2065.
4. But-2-enoyl-[acyl-carrier protein] => Butyryl-[acp]. Reaction R04429 or R04430.
5. Butyryl-[acp] + Malonyl-[acyl-carrier protein] => 3-Oxohexanoyl-[acp]. Butyryl-[acp] + Malonyl-[acyl-carrier protein] <=> 3-Oxohexanoyl-[acp] + CO2 + Acyl-carrier protein (R04952, EC 2.3.1.179). Catalysed by 3-oxoacyl-[acyl-carrier-protein] synthase II: TepRe1_1192.
6. 3-Oxohexanoyl-[acp] => (3R)-3-Hydroxyhexanoyl-[acyl-carrier protein]. (3R)-3-Hydroxyhexanoyl-[acyl-carrier protein] + NADP+ <=> 3-Oxohexanoyl-[acp] + NADPH + H+ (R04953, EC 1.1.1.100). Catalysed by 3-oxoacyl-[acyl-carrier protein] reductase: TepRe1_1190.
7. (3R)-3-Hydroxyhexanoyl-[acyl-carrier protein] => trans-Hex-2-enoyl-[acp]. (3R)-3-Hydroxyhexanoyl-[acyl-carrier protein] <=> trans-Hex-2-enoyl-[acp] + H2O (R04954, EC 4.2.1.59). Catalysed by 3-hydroxyacyl-[acyl-carrier-protein] dehydratase: TepRe1_2065.
8. trans-Hex-2-enoyl-[acp] => Hexanoyl-[acp]. Reaction R04955 or R04956.
9. Hexanoyl-[acp] + Malonyl-[acyl-carrier protein] => 3-Oxooctanoyl-[acp]. Hexanoyl-[acp] + Malonyl-[acyl-carrier protein] <=> 3-Oxooctanoyl-[acp] + CO2 + Acyl-carrier protein (R04957, EC 2.3.1.179). Catalysed by 3-oxoacyl-[acyl-carrier-protein] synthase II: TepRe1_1192.
10. 3-Oxooctanoyl-[acp] => (3R)-3-Hydroxyoctanoyl-[acyl-carrier protein]. (3R)-3-Hydroxyoctanoyl-[acyl-carrier protein] + NADP+ <=> 3-Oxooctanoyl-[acp] + NADPH + H+ (R04536, EC 1.1.1.100). Catalysed by 3-oxoacyl-[acyl-carrier protein] reductase: TepRe1_1190.
11. (3R)-3-Hydroxyoctanoyl-[acyl-carrier protein] => trans-Oct-2-enoyl-[acp]. (3R)-3-Hydroxyoctanoyl-[acyl-carrier protein] <=> trans-Oct-2-enoyl-[acp] + H2O (R04537, EC 4.2.1.59). Catalysed by 3-hydroxyacyl-[acyl-carrier-protein] dehydratase: TepRe1_2065.
12. trans-Oct-2-enoyl-[acp] => Octanoyl-[acp]. Reaction R04958 or R04959.
13. Octanoyl-[acp] + Malonyl-[acyl-carrier protein] => 3-Oxodecanoyl-[acp]. Octanoyl-[acp] + Malonyl-[acyl-carrier protein] <=> 3-Oxodecanoyl-[acp] + CO2 + Acyl-carrier protein (R04960, EC 2.3.1.179). Catalysed by 3-oxoacyl-[acyl-carrier-protein] synthase II: TepRe1_1192.
14. 3-Oxodecanoyl-[acp] => (3R)-3-Hydroxydecanoyl-[acyl-carrier protein]. (3R)-3-Hydroxydecanoyl-[acyl-carrier protein] + NADP+ <=> 3-Oxodecanoyl-[acp] + NADPH (R04534, EC 1.1.1.100). Catalysed by 3-oxoacyl-[acyl-carrier protein] reductase: TepRe1_1190.
15. (3R)-3-Hydroxydecanoyl-[acyl-carrier protein] => trans-Dec-2-enoyl-[acp]. (3R)-3-Hydroxydecanoyl-[acyl-carrier protein] <=> trans-Dec-2-enoyl-[acp] + H2O (R04535, EC 4.2.1.59). Catalysed by 3-hydroxyacyl-[acyl-carrier-protein] dehydratase: TepRe1_2065.
16. trans-Dec-2-enoyl-[acp] => Decanoyl-[acp]. Reaction R04961 or R04962.
17. Decanoyl-[acp] + Malonyl-[acyl-carrier protein] => 3-Oxododecanoyl-[acp]. Decanoyl-[acp] + Malonyl-[acyl-carrier protein] <=> 3-Oxododecanoyl-[acp] + CO2 + Acyl-carrier protein (R04963, EC 2.3.1.179). Catalysed by 3-oxoacyl-[acyl-carrier-protein] synthase II: TepRe1_1192.
18. 3-Oxododecanoyl-[acp] => (3R)-3-Hydroxydodecanoyl-[acyl-carrier protein]. (3R)-3-Hydroxydodecanoyl-[acyl-carrier protein] + NADP+ <=> 3-Oxododecanoyl-[acp] + NADPH + H+ (R04964, EC 1.1.1.100). Catalysed by 3-oxoacyl-[acyl-carrier protein] reductase: TepRe1_1190.
19. (3R)-3-Hydroxydodecanoyl-[acyl-carrier protein] => trans-Dodec-2-enoyl-[acp]. (3R)-3-Hydroxydodecanoyl-[acyl-carrier protein] <=> trans-Dodec-2-enoyl-[acp] + H2O (R04965, EC 4.2.1.59). Catalysed by 3-hydroxyacyl-[acyl-carrier-protein] dehydratase: TepRe1_2065.
20. trans-Dodec-2-enoyl-[acp] => Dodecanoyl-[acyl-carrier protein]. Reaction R04724 or R04725.
21. Dodecanoyl-[acyl-carrier protein] + Malonyl-[acyl-carrier protein] => 3-Oxotetradecanoyl-[acp]. Dodecanoyl-[acyl-carrier protein] + Malonyl-[acyl-carrier protein] <=> 3-Oxotetradecanoyl-[acp] + CO2 + Acyl-carrier protein (R04726, EC 2.3.1.179). Catalysed by 3-oxoacyl-[acyl-carrier-protein] synthase II: TepRe1_1192.
22. 3-Oxotetradecanoyl-[acp] => (3R)-3-Hydroxytetradecanoyl-[acyl-carrier protein]. (3R)-3-Hydroxytetradecanoyl-[acyl-carrier protein] + NADP+ <=> 3-Oxotetradecanoyl-[acp] + NADPH + H+ (R04566, EC 1.1.1.100). Catalysed by 3-oxoacyl-[acyl-carrier protein] reductase: TepRe1_1190.
23. (3R)-3-Hydroxytetradecanoyl-[acyl-carrier protein] => trans-Tetradec-2-enoyl-[acp]. (3R)-3-Hydroxytetradecanoyl-[acyl-carrier protein] <=> trans-Tetradec-2-enoyl-[acp] + H2O (R04568, EC 4.2.1.59). Catalysed by 3-hydroxyacyl-[acyl-carrier-protein] dehydratase: TepRe1_2065.
24. trans-Tetradec-2-enoyl-[acp] => Tetradecanoyl-[acp]. Reaction R04966 or R04967.
25. Tetradecanoyl-[acp] + Malonyl-[acyl-carrier protein] => 3-Oxohexadecanoyl-[acp]. Tetradecanoyl-[acp] + Malonyl-[acyl-carrier protein] <=> 3-Oxohexadecanoyl-[acp] + CO2 + Acyl-carrier protein (R04968, EC 2.3.1.179). Catalysed by 3-oxoacyl-[acyl-carrier-protein] synthase II: TepRe1_1192.
26. 3-Oxohexadecanoyl-[acp] => (3R)-3-Hydroxypalmitoyl-[acyl-carrier protein]. (3R)-3-Hydroxypalmitoyl-[acyl-carrier protein] + NADP+ <=> 3-Oxohexadecanoyl-[acp] + NADPH + H+ (R04543, EC 1.1.1.100). Catalysed by 3-oxoacyl-[acyl-carrier protein] reductase: TepRe1_1190.
27. (3R)-3-Hydroxypalmitoyl-[acyl-carrier protein] => trans-Hexadec-2-enoyl-[acp]. (3R)-3-Hydroxypalmitoyl-[acyl-carrier protein] <=> trans-Hexadec-2-enoyl-[acp] + H2O (R04544, EC 4.2.1.59). Catalysed by 3-hydroxyacyl-[acyl-carrier-protein] dehydratase: TepRe1_2065.
28. trans-Hexadec-2-enoyl-[acp] => Hexadecanoyl-[acp]. Reaction R04969 or R04970.

[Further reactions]
  Malonyl-CoA => Malonyl-[acyl-carrier protein]. Malonyl-CoA + Acyl-carrier protein <=> CoA + Malonyl-[acyl-carrier protein] (R01626, EC 2.3.1.39). Catalysed by [acyl-carrier-protein] S-malonyltransferase: TepRe1_1189.
  Hexadecanoyl-[acp] => 3-Oxostearoyl-[acp]. Hexadecanoyl-[acp] + Malonyl-[acyl-carrier protein] <=> 3-Oxostearoyl-[acp] + Acyl-carrier protein + CO2 (R07762, EC 2.3.1.179). Catalysed by 3-oxoacyl-[acyl-carrier-protein] synthase II: TepRe1_1192.
  3-Oxostearoyl-[acp] => (3R)-3-Hydroxyoctadecanoyl-[acyl-carrier protein]. 3-Oxostearoyl-[acp] + NADPH + H+ <=> (3R)-3-Hydroxyoctadecanoyl-[acyl-carrier protein] + NADP+ (R07763, EC 1.1.1.100). Catalysed by 3-oxoacyl-[acyl-carrier protein] reductase: TepRe1_1190.
  (3R)-3-Hydroxyoctadecanoyl-[acyl-carrier protein] => (2E)-Octadecenoyl-[acp]. (3R)-3-Hydroxyoctadecanoyl-[acyl-carrier protein] <=> (2E)-Octadecenoyl-[acp] + H2O (R07764, EC 2.3.1.-, 4.2.1.-). Catalysed by 3-hydroxyacyl-[acyl-carrier-protein] dehydratase: TepRe1_2065.

[Modules complete in this genome]
  Fatty acid biosynthesis, elongation (M00083)
